Homologous recombination - Actinomyces sp. 432
KEGG pathway actz03440
Organism: Actinomyces sp. 432 (Prokaryotes > Bacteria > Actinomycetota > Actinomyces)
Projected from a reference pathway through KEGG orthologs, so not all of it need apply to this organism.
Only part of this genome's gene assignments is listed here.
Class: Genetic Information Processing > Replication and repair

## Genes
  dnaB (CWT12_13010): replicative DNA helicase [K02314; EC 5.6.2.3]
  CWT12_07710: DNA polymerase III subunit alpha [K02337; EC 2.7.7.7]
  holA (CWT12_07315): DNA polymerase III subunit delta [K02340; EC 2.7.7.7]
  CWT12_06885: DNA polymerase III subunit epsilon [K02342; EC 2.7.7.7]
  CWT12_11890: DNA polymerase III subunit epsilon [K02342; EC 2.7.7.7]
  CWT12_09090: SMC family ATPase [K03546]
  recA (CWT12_08500): recombination protein RecA [K03553]
  CWT12_04510: ATP-dependent DNA helicase [K03657; EC 5.6.2.4]
